One subsystem of AGORA2 Bifidobacterium longum subsp longum 44B, a genome-scale metabolic model of Bifidobacterium longum subsp longum 44B, version 2.01: 8 reactions and 18 genes.

1. 3, 4-Dihydroxyphenylethyleneglycol:NAD+ Oxidoreductase, EC 1.1.1.1
   3,4-Dihydroxymandelaldehyde + H+ + NADH ⇌ 3,4-Dihydroxyphenylethyleneglycol + NAD+  (cytosol)
   Genes: WP_007058604.1 or HMPREF1312_RS07350 or WP_007056279.1 or HMPREF1312_RS05075

2. 2-hydroxyhepta-2,4-diene-1,7-dioate isomerase, EC 4.1.1.68
   2-Hydroxyhepta-2-4-dienedioate ⇌ 2-Oxohept-3-ene-1,7-dioate  (cytosol)
   Genes: WP_007053103.1

3. Arogenate dehydrogenase (NAD+), EC 1.3.1.43
   L-Arogenate + NAD+ ⇌ CO2 + NADH + L-tyrosine  (cytosol)
   Genes: 1161743.3.1071_22.peg

4. Arogenate dehydrogenase (NADP+), EC 1.3.1.78
   L-Arogenate + NADP+ ⇌ CO2 + NADPH + L-tyrosine  (cytosol)
   Genes: HMPREF1312_RS05275

5. Tyrosine Transaminase, EC 2.6.1.1, 2.6.1.5, 2.6.1.57, 2.6.1.9
   2-Oxoglutarate + L-tyrosine ⇌ 3-(4-hydroxyphenyl)pyruvate + L-glutamate  (cytosol)
   Genes: 1161743.3.1137_16_21.peg or 1161743.3.1137_16_21.peg or 1161743.3.1785_21.peg or 1161743.3.2113_21.peg or 1161743.3.318_21.peg or 1161743.3.5_20.peg

6. 3-Maleylpyruvate cis-trans-isomerase
   Maleylpyruvate ⇌ 3-Fumarylpyruvate  (cytosol)
   Genes: WP_007051475.1 or WP_007051894.1

7. PrephenateNADP+ oxidoreductase(decarboxylating), EC 1.3.1.13
   NADP+ + Prephenate → 3-(4-hydroxyphenyl)pyruvate + CO2 + NADPH  (cytosol)
   Genes: WP_007058614.1

8. ATP:[protein]-L-tyrosine O-phosphotransferase (receptor-type)
   ATP + H+ + Protein tyrosine ⇌ Protein Tyrosine Phosphate + ADP  (cytosol)
   Genes: WP_007058587.1 or WP_007052338.1 or WP_007056270.1

Subsystem: Tyrosine metabolism